698955.3 (emmamglass/bacterialvaginosis_interactions): Primary bile acid biosynthesis
Organism: Gardnerella vaginalis 55152
4 reactions and 1 gene.
The model file names no subsystems; reactions are grouped by the subsystem or pathway that their identifiers have in BiGG, VMH, KEGG or MetaCyc, so a group may be only a fragment of its pathway.
Gene identifiers with a prefix, such as metg:HT051_02635, appear to be sequence matches in KEGG and can belong to other species.

1. Glycochenodeoxycholate amidohydrolase (rxn02795_c), EC 3.5.1.24
   Glycochenodeoxycholate + H2O ⇌ Chenodiol + Glycine  (cytosol)
   Genes: metg:HT051_02635

2. Glycocholate amidohydrolase (rxn04068_c), EC 3.5.1.24
   Glycocholate + H2O ⇌ Cholate + Glycine  (cytosol)
   Genes: metg:HT051_02635

3. Taurocholate amidohydrolase (rxn02015_c), EC 3.5.1.24
   Taurocholate + H2O ⇌ Taurine + Cholate  (cytosol)
   Genes: metg:HT051_02635

4. chenodeoxycholoyltaurine amidohydrolase (rxn02796_c), EC 3.5.1.24, 3.5.1.74
   Taurochenodeoxycholate + H2O ⇌ Taurine + Chenodiol  (cytosol)
   Genes: metg:HT051_02635